A KEGG organism pathway
Organism: Acinetobacter baumannii MDR-ZJ06 (Prokaryotes > Bacteria > other Gammaproteobacteria > Acinetobacter) (part 1 of 2)
Genes are placed on KEGG's reference pathway by orthology. The organism may not use every step.

Reaction sequence 1:
1. Benzoate <=> (1R,6S)-1,6-Dihydroxycyclohexa-2,4-diene-1-carboxylate. Benzoate + NADH + H+ + Oxygen <=> (1R,6S)-1,6-Dihydroxycyclohexa-2,4-diene-1-carboxylate + NAD+ (R05621, EC 1.14.12.10). Catalysed by benzoate/toluate 1,2-dioxygenase subunit alpha: benA (ABZJ_01351); benzoate/toluate 1,2-dioxygenase subunit beta: benB (ABZJ_01350); benzoate/toluate 1,2-dioxygenase reductase component: ABZJ_01349.
2. (1R,6S)-1,6-Dihydroxycyclohexa-2,4-diene-1-carboxylate <=> Catechol. (1R,6S)-1,6-Dihydroxycyclohexa-2,4-diene-1-carboxylate + NAD+ <=> Catechol + NADH + CO2 + H+ (R00813, EC 1.3.1.25). Catalysed by dihydroxycyclohexadiene carboxylate dehydrogenase: ABZJ_01348.
3. New starting compound: Toluate <=> cis-1,2-Dihydroxy-4-methylcyclohexa-3,5-diene-1-carboxylate. Toluate + Oxygen + NADH + H+ <=> cis-1,2-Dihydroxy-4-methylcyclohexa-3,5-diene-1-carboxylate + NAD+ (R05290, EC 1.14.12.-). Catalysed by benzoate/toluate 1,2-dioxygenase subunit alpha: benA; benzoate/toluate 1,2-dioxygenase subunit beta: benB; benzoate/toluate 1,2-dioxygenase reductase component: ABZJ_01349.
4. cis-1,2-Dihydroxy-4-methylcyclohexa-3,5-diene-1-carboxylate <=> 4-Methylcatechol. cis-1,2-Dihydroxy-4-methylcyclohexa-3,5-diene-1-carboxylate + NAD+ <=> 4-Methylcatechol + CO2 + NADH + H+ (R05292, EC 1.3.1.67). Catalysed by dihydroxycyclohexadiene carboxylate dehydrogenase: ABZJ_01348.
5. New starting compound: o-Toluate <=> 1,2-Dihydroxy-6-methylcyclohexa-3,5-dienecarboxylate. o-Toluate + Oxygen + NADH + H+ <=> 1,2-Dihydroxy-6-methylcyclohexa-3,5-dienecarboxylate + NAD+ (R05428, EC 1.14.12.-). Catalysed by benzoate/toluate 1,2-dioxygenase subunit alpha: benA; benzoate/toluate 1,2-dioxygenase subunit beta: benB; benzoate/toluate 1,2-dioxygenase reductase component: ABZJ_01349.
6. 1,2-Dihydroxy-6-methylcyclohexa-3,5-dienecarboxylate <=> 2,3-Dihydroxytoluene. 1,2-Dihydroxy-6-methylcyclohexa-3,5-dienecarboxylate + NAD+ <=> 2,3-Dihydroxytoluene + NADH + CO2 + H+ (R05314, EC 1.3.1.68). Catalysed by dihydroxycyclohexadiene carboxylate dehydrogenase: ABZJ_01348.
7. New starting compound: m-Methylbenzoate <=> 1,6-Dihydroxy-5-methylcyclohexa-2,4-dienecarboxylate. m-Methylbenzoate + NADH + Oxygen + H+ <=> 1,6-Dihydroxy-5-methylcyclohexa-2,4-dienecarboxylate + NAD+ (R05665, EC 1.14.12.-). Catalysed by benzoate/toluate 1,2-dioxygenase subunit alpha: benA; benzoate/toluate 1,2-dioxygenase subunit beta: benB; benzoate/toluate 1,2-dioxygenase reductase component: ABZJ_01349.
8. 1,6-Dihydroxy-5-methylcyclohexa-2,4-dienecarboxylate <=> 2,3-Dihydroxytoluene. 1,6-Dihydroxy-5-methylcyclohexa-2,4-dienecarboxylate + NAD+ <=> 2,3-Dihydroxytoluene + CO2 + NADH + H+ (R05309, EC 1.3.1.-). Catalysed by dihydroxycyclohexadiene carboxylate dehydrogenase: ABZJ_01348.

Reaction sequence 2:
1. Oxaloacetate + Propanoyl-CoA <=> 2-Methylcitrate. 2-Methylcitrate + CoA <=> Propanoyl-CoA + Oxaloacetate + H2O (R00931, EC 2.3.3.5). Catalysed by 2-methylcitrate synthase: ABZJ_00106.
2. 2-Methylcitrate <=> 2-Methyl-trans-aconitate. 2-Methylcitrate <=> 2-Methyl-trans-aconitate + H2O (R11263, EC 4.2.1.117). Catalysed by 2-methylcitrate dehydratase (2-methyl-trans-aconitate forming): acnD (ABZJ_00107).
3. 2-Methyl-trans-aconitate <=> (Z)-But-2-ene-1,2,3-tricarboxylate (R11264, EC 5.3.3.-). Catalysed by 2-methylaconitate isomerase: prpF (ABZJ_03194).
4. (Z)-But-2-ene-1,2,3-tricarboxylate <=> (2S,3R)-3-Hydroxybutane-1,2,3-tricarboxylate. (2S,3R)-3-Hydroxybutane-1,2,3-tricarboxylate <=> (Z)-But-2-ene-1,2,3-tricarboxylate + H2O (R04425, EC 4.2.1.99). Catalysed by aconitate hydratase 2 / 2-methylisocitrate dehydratase: ABZJ_02481; aconitate hydratase A / 2-methylisocitrate dehydratase: acnA (ABZJ_00595).
5. (2S,3R)-3-Hydroxybutane-1,2,3-tricarboxylate <=> Succinate. (2S,3R)-3-Hydroxybutane-1,2,3-tricarboxylate <=> Pyruvate + Succinate (R00409, EC 4.1.3.30). Catalysed by isocitrate/methylisocitrate lyase: ABZJ_01112; methylisocitrate lyase: ABZJ_00105.
6. Succinate <=> Fumarate. Quinone + Succinate <=> Hydroquinone + Fumarate (R02164, EC 1.3.5.1). Catalysed by succinate dehydrogenase flavoprotein subunit: ABZJ_03138; succinate dehydrogenase iron-sulfur subunit: ABZJ_03137; succinate dehydrogenase cytochrome b subunit: sdhC (ABZJ_03140); succinate dehydrogenase membrane anchor subunit: sdhD (ABZJ_03139).
7. Fumarate <=> (S)-Malate. (S)-Malate <=> Fumarate + H2O (R01082, EC 4.2.1.2). Catalysed by fumarate hydratase, class I: ABZJ_00522; fumarate hydratase, class II: fumC (ABZJ_02294).
8. (S)-Malate <=> Oxaloacetate. (S)-Malate + NAD+ <=> Oxaloacetate + NADH + H+ (R00342, EC 1.1.1.37). Catalysed by malate dehydrogenase: ABZJ_03404. Alternatively: (S)-Malate + Quinone <=> Oxaloacetate + Hydroquinone (R00361, EC 1.1.5.4). Catalysed by malate dehydrogenase (quinone): ABZJ_01027.

Reaction sequence 3:
1. D-Fructose 6-phosphate + D-Glyceraldehyde 3-phosphate <=> D-Erythrose 4-phosphate + D-Xylulose 5-phosphate (R01067, EC 2.2.1.1). Catalysed by transketolase: ABZJ_01072, ABZJ_01073, tkt (ABZJ_01728).
2. D-Erythrose 4-phosphate + D-Fructose 6-phosphate <=> Sedoheptulose 7-phosphate + D-Glyceraldehyde 3-phosphate. Sedoheptulose 7-phosphate + D-Glyceraldehyde 3-phosphate <=> D-Erythrose 4-phosphate + D-Fructose 6-phosphate (R08575, EC 2.2.1.2). Catalysed by transaldolase: tal (ABZJ_02410).
3. Sedoheptulose 7-phosphate + D-Glyceraldehyde 3-phosphate <=> D-Ribose 5-phosphate + D-Xylulose 5-phosphate (R01641, EC 2.2.1.1). Catalysed by transketolase: ABZJ_01072, ABZJ_01073, tkt.
4. D-Xylulose 5-phosphate <=> D-Ribulose 5-phosphate. D-Ribulose 5-phosphate <=> D-Xylulose 5-phosphate (R01529, EC 5.1.3.1). Catalysed by ribulose-phosphate 3-epimerase: ABZJ_00683.
5. D-Ribulose 5-phosphate <=> D-Ribose 5-phosphate. D-Ribose 5-phosphate <=> D-Ribulose 5-phosphate (R01056, EC 5.3.1.6). Catalysed by ribose 5-phosphate isomerase A: ABZJ_02208.

Reaction sequence 4:
1. Catechol <=> cis,cis-Muconate. Catechol + Oxygen <=> cis,cis-Muconate (R00817, EC 1.13.11.1). Catalysed by catechol 1,2-dioxygenase: catA (ABZJ_02139).
2. cis,cis-Muconate <=> (S)-5-Oxo-2,5-dihydrofuran-2-acetate (R06989, EC 5.5.1.1). Catalysed by muconate cycloisomerase: ABZJ_02137.
3. (S)-5-Oxo-2,5-dihydrofuran-2-acetate <=> 2-Oxo-2,3-dihydrofuran-5-acetate (R06990, EC 5.3.3.4). Catalysed by muconolactone D-isomerase: catC (ABZJ_02138).
4. 2-Oxo-2,3-dihydrofuran-5-acetate <=> 3-Oxoadipate. 2-Oxo-2,3-dihydrofuran-5-acetate + H2O <=> 3-Oxoadipate (R02991, EC 3.1.1.24). Catalysed by 3-oxoadipate enol-lactonase: pcaD (ABZJ_02143), pcaD (ABZJ_02180).

Reaction sequence 5:
1. Anthranilate <=> Catechol. Anthranilate + Oxygen + NADH + H+ <=> Catechol + Ammonia + CO2 + NAD+ (R00823, EC 1.14.12.1). Catalysed by anthranilate 1,2-dioxygenase (deaminating, decarboxylating) large subunit: antA (ABZJ_01954); anthranilate 1,2-dioxygenase (deaminating, decarboxylating) small subunit: antB (ABZJ_01953); anthranilate 1,2-dioxygenase reductase component: antC (ABZJ_01952). Alternatively: Anthranilate + Oxygen + NADPH + H+ <=> Catechol + Ammonia + CO2 + NADP+ (R00825, EC 1.14.12.1). Catalysed by anthranilate 1,2-dioxygenase (deaminating, decarboxylating) large subunit: antA; anthranilate 1,2-dioxygenase (deaminating, decarboxylating) small subunit: antB; anthranilate 1,2-dioxygenase reductase component: antC.

Reaction sequence 6:
1. Acetyl-CoA <=> Acetyl phosphate. Acetyl-CoA + Orthophosphate <=> CoA + Acetyl phosphate (R00230, EC 2.3.1.8). Catalysed by phosphate acetyltransferase: ABZJ_00523.
2. Acetyl phosphate <=> Acetate. ATP + Acetate <=> ADP + Acetyl phosphate (R00315, EC 2.7.2.1). Catalysed by acetate kinase: ABZJ_00524.

Reaction sequence 7 (genes listed for only part of it):
1. CO2 + D-Ribulose 1,5-bisphosphate <=> 3-Phospho-D-glycerate. Reaction R00024. No gene is listed for this step.
2. 3-Phospho-D-glycerate <=> 3-Phospho-D-glyceroyl phosphate. ATP + 3-Phospho-D-glycerate <=> ADP + 3-Phospho-D-glyceroyl phosphate (R01512, EC 2.7.2.3). Catalysed by phosphoglycerate kinase: pgk (ABZJ_01752).
3. 3-Phospho-D-glyceroyl phosphate <=> D-Glyceraldehyde 3-phosphate. D-Glyceraldehyde 3-phosphate + Orthophosphate + NAD+ <=> 3-Phospho-D-glyceroyl phosphate + NADH + H+ (R01061, EC 1.2.1.12). Catalysed by glyceraldehyde 3-phosphate dehydrogenase (phosphorylating): ABZJ_01313, ABZJ_02962.
4. D-Glyceraldehyde 3-phosphate <=> Glycerone phosphate (R01015, EC 5.3.1.1). Catalysed by triosephosphate isomerase (TIM): ABZJ_00374.
5. D-Glyceraldehyde 3-phosphate + Glycerone phosphate <=> D-Fructose 1,6-bisphosphate. D-Fructose 1,6-bisphosphate <=> Glycerone phosphate + D-Glyceraldehyde 3-phosphate (R01068, EC 4.1.2.13). Catalysed by fructose-bisphosphate aldolase, class II: ABZJ_01754.
6. D-Fructose 1,6-bisphosphate <=> D-Fructose 6-phosphate. D-Fructose 1,6-bisphosphate + H2O <=> D-Fructose 6-phosphate + Orthophosphate (R00762, EC 3.1.3.11). Catalysed by fructose-1,6-bisphosphatase I: ABZJ_03023.
7. D-Fructose 6-phosphate + D-Glyceraldehyde 3-phosphate <=> D-Erythrose 4-phosphate + D-Xylulose 5-phosphate. Reaction R01067 (ABZJ_01072, ABZJ_01073, tkt), as in step 1 of reaction sequence 3.
8. D-Erythrose 4-phosphate + Glycerone phosphate <=> Sedoheptulose 1,7-bisphosphate. Sedoheptulose 1,7-bisphosphate <=> Glycerone phosphate + D-Erythrose 4-phosphate (R01829, EC 4.1.2.13). Catalysed by fructose-bisphosphate aldolase, class II: ABZJ_01754.
9. From the product of step 7: D-Erythrose 4-phosphate + D-Fructose 6-phosphate <=> Sedoheptulose 7-phosphate + D-Glyceraldehyde 3-phosphate. Reaction R08575 (tal), as in step 2 of reaction sequence 3.
10. From the product of step 8: Sedoheptulose 1,7-bisphosphate <=> Sedoheptulose 7-phosphate. Reaction R01845. No gene is listed for this step.
11. Sedoheptulose 7-phosphate + D-Glyceraldehyde 3-phosphate <=> D-Ribose 5-phosphate + D-Xylulose 5-phosphate. Reaction R01641 (ABZJ_01072, ABZJ_01073, tkt), as in step 3 of reaction sequence 3.
12. D-Ribose 5-phosphate <=> D-Ribulose 5-phosphate. Reaction R01056 (ABZJ_02208), as in step 5 of reaction sequence 3.
13. From the product of step 11: D-Xylulose 5-phosphate <=> D-Ribulose 5-phosphate. Reaction R01529 (ABZJ_00683), as in step 4 of reaction sequence 3.
14. D-Ribulose 5-phosphate <=> D-Ribulose 1,5-bisphosphate. Reaction R01523. No gene is listed for this step.

Reaction sequence 8 (genes listed for only part of it):
1. Acetyl-CoA <=> Pyruvate. Reaction R01196 or R10866. No gene is listed for this step.
2. Pyruvate <=> Phosphoenolpyruvate. ATP + Pyruvate + H2O <=> AMP + Phosphoenolpyruvate + Orthophosphate (R00199, EC 2.7.9.2). Catalysed by pyruvate, water dikinase: ABZJ_02518.
3. Phosphoenolpyruvate <=> Oxaloacetate. Orthophosphate + Oxaloacetate <=> H2O + Phosphoenolpyruvate + CO2 (R00345, EC 4.1.1.31). Catalysed by phosphoenolpyruvate carboxylase: ABZJ_03840.
4. Oxaloacetate <=> (S)-Malate. Reaction R00342 (ABZJ_03404), as in step 8 of reaction sequence 2.
5. (S)-Malate <=> Fumarate. Reaction R01082 (ABZJ_00522, fumC), as in step 7 of reaction sequence 2.
6. Fumarate <=> Succinate. Reaction R02164 (ABZJ_03138, ABZJ_03137, sdhC, sdhD), as in step 6 of reaction sequence 2.
7. Succinate <=> Succinyl-CoA. ATP + Succinate + CoA <=> ADP + Orthophosphate + Succinyl-CoA (R00405, EC 6.2.1.5). Catalysed by succinyl-CoA synthetase alpha subunit: sucD (ABZJ_03130); succinyl-CoA synthetase beta subunit: ABZJ_03131.
8. Succinyl-CoA <=> 2-Oxoglutarate. Reaction R01197. No gene is listed for this step.
9. 2-Oxoglutarate <=> Isocitrate. Isocitrate + NADP+ <=> 2-Oxoglutarate + CO2 + NADPH + H+ (R00267, EC 1.1.1.42). Catalysed by isocitrate dehydrogenase: ABZJ_02933, ABZJ_02935.
10. Isocitrate <=> cis-Aconitate. Isocitrate <=> cis-Aconitate + H2O (R01900, EC 4.2.1.3). Catalysed by aconitate hydratase: acnA; aconitate hydratase 2 / 2-methylisocitrate dehydratase: ABZJ_02481.
11. cis-Aconitate <=> Citrate. Citrate <=> cis-Aconitate + H2O (R01325, EC 4.2.1.3). Catalysed by aconitate hydratase: acnA; aconitate hydratase 2 / 2-methylisocitrate dehydratase: ABZJ_02481.
12. Citrate <=> (3S)-Citryl-CoA. Reaction R01322. No gene is listed for this step.
13. (3S)-Citryl-CoA <=> Oxaloacetate + Acetyl-CoA. Reaction R00354. No gene is listed for this step.

Reaction sequence 9:
1. Phenylacetic acid <=> Phenylacetyl-CoA. ATP + Phenylacetic acid + CoA <=> AMP + Diphosphate + Phenylacetyl-CoA (R02539, EC 6.2.1.30). Catalysed by phenylacetate-CoA ligase: paaF (ABZJ_01507).
2. Phenylacetyl-CoA <=> 2-(1,2-Epoxy-1,2-dihydrophenyl)acetyl-CoA. Phenylacetyl-CoA + Oxygen + NADPH + H+ <=> 2-(1,2-Epoxy-1,2-dihydrophenyl)acetyl-CoA + H2O + NADP+ (R09838, EC 1.14.13.149). Catalysed by ring-1,2-phenylacetyl-CoA epoxidase subunit PaaA: ABZJ_01498; ring-1,2-phenylacetyl-CoA epoxidase subunit PaaB: ABZJ_01499; ring-1,2-phenylacetyl-CoA epoxidase subunit PaaC: paaI (ABZJ_01500); ring-1,2-phenylacetyl-CoA epoxidase subunit PaaD: paaJ (ABZJ_01501); ring-1,2-phenylacetyl-CoA epoxidase subunit PaaE: paaK (ABZJ_01502).
3. 2-(1,2-Epoxy-1,2-dihydrophenyl)acetyl-CoA <=> 2-Oxepin-2(3H)-ylideneacetyl-CoA (R09837, EC 5.3.3.18). Catalysed by 2-(1,2-epoxy-1,2-dihydrophenyl)acetyl-CoA isomerase: ABZJ_01504.
4. 2-Oxepin-2(3H)-ylideneacetyl-CoA <=> 3-Oxo-5,6-dehydrosuberyl-CoA semialdehyde. 2-Oxepin-2(3H)-ylideneacetyl-CoA + H2O <=> 3-Oxo-5,6-dehydrosuberyl-CoA semialdehyde (R09836, EC 3.3.2.12). Catalysed by oxepin-CoA hydrolase / 3-oxo-5,6-dehydrosuberyl-CoA semialdehyde dehydrogenase: paaZ (ABZJ_01497).
5. 3-Oxo-5,6-dehydrosuberyl-CoA semialdehyde <=> 3-Oxo-5,6-dehydrosuberyl-CoA. 3-Oxo-5,6-dehydrosuberyl-CoA semialdehyde + NADP+ + H2O <=> 3-Oxo-5,6-dehydrosuberyl-CoA + NADPH + H+ (R09820, EC 1.2.1.91). Catalysed by oxepin-CoA hydrolase / 3-oxo-5,6-dehydrosuberyl-CoA semialdehyde dehydrogenase: paaZ.
6. 3-Oxo-5,6-dehydrosuberyl-CoA <=> 5-Carboxy-2-pentenoyl-CoA. 3-Oxo-5,6-dehydrosuberyl-CoA + CoA <=> 5-Carboxy-2-pentenoyl-CoA + Acetyl-CoA (R09839, EC 2.3.1.223). Catalysed by 2-(1,2-epoxy-1,2-dihydrophenyl)acetyl-CoA isomerase: ABZJ_01504.
7. 5-Carboxy-2-pentenoyl-CoA <=> (3S)-3-Hydroxyadipyl-CoA. 5-Carboxy-2-pentenoyl-CoA + H2O <=> (3S)-3-Hydroxyadipyl-CoA (R06942, EC 4.2.1.17). Catalysed by enoyl-CoA hydratase: ABZJ_00135, ABZJ_01503, ABZJ_01555; 3-hydroxyacyl-CoA dehydrogenase / enoyl-CoA hydratase / 3-hydroxybutyryl-CoA epimerase: ABZJ_03286; 3-hydroxyacyl-CoA dehydrogenase / enoyl-CoA hydratase / 3-hydroxybutyryl-CoA epimerase / enoyl-CoA isomerase: fadB (ABZJ_00349).
8. (3S)-3-Hydroxyadipyl-CoA <=> 3-Oxoadipyl-CoA. (3S)-3-Hydroxyadipyl-CoA + NAD+ <=> 3-Oxoadipyl-CoA + NADH + H+ (R06941, EC 1.1.1.157, 1.1.1.35). Catalysed by 3-hydroxybutyryl-CoA dehydrogenase: ABZJ_01505, ABZJ_01553; 3-hydroxyacyl-CoA dehydrogenase / enoyl-CoA hydratase / 3-hydroxybutyryl-CoA epimerase: ABZJ_03286; 3-hydroxyacyl-CoA dehydrogenase / enoyl-CoA hydratase / 3-hydroxybutyryl-CoA epimerase / enoyl-CoA isomerase: fadB.
9. 3-Oxoadipyl-CoA <=> Succinyl-CoA. Succinyl-CoA + Acetyl-CoA <=> CoA + 3-Oxoadipyl-CoA (R00829, EC 2.3.1.16, 2.3.1.174). Catalysed by acetyl-CoA acyltransferase: fadA (ABZJ_00348); 3-oxoadipyl-CoA thiolase: pcaF (ABZJ_01506), pcaF (ABZJ_02142), pcaF (ABZJ_02182).

Reaction sequence 10 (genes listed for only part of it):
1. beta-D-Glucose 6-phosphate <=> D-Glucono-1,5-lactone 6-phosphate. Reaction R02736 or R10907. No gene is listed for this step.
2. D-Glucono-1,5-lactone 6-phosphate <=> 6-Phospho-D-gluconate. D-Glucono-1,5-lactone 6-phosphate + H2O <=> 6-Phospho-D-gluconate (R02035, EC 3.1.1.31). Catalysed by 6-phosphogluconolactonase: ABZJ_02396.
3. 6-Phospho-D-gluconate <=> D-Ribulose 5-phosphate. Reaction R01528 or R10221. No gene is listed for this step.
4. D-Ribulose 5-phosphate <=> D-Xylulose 5-phosphate. Reaction R01529 (ABZJ_00683), as in step 4 of reaction sequence 3.
5. From the product of step 3: D-Ribulose 5-phosphate <=> D-Ribose 5-phosphate. Reaction R01056 (ABZJ_02208), as in step 5 of reaction sequence 3.
6. D-Ribose 5-phosphate + D-Xylulose 5-phosphate <=> Sedoheptulose 7-phosphate + D-Glyceraldehyde 3-phosphate. Reaction R01641 (ABZJ_01072, ABZJ_01073, tkt), as in step 3 of reaction sequence 3.
7. Sedoheptulose 7-phosphate + D-Glyceraldehyde 3-phosphate <=> D-Erythrose 4-phosphate + D-Fructose 6-phosphate. Reaction R08575 (tal), as in step 2 of reaction sequence 3.
8. D-Erythrose 4-phosphate + D-Xylulose 5-phosphate <=> D-Fructose 6-phosphate + D-Glyceraldehyde 3-phosphate. Reaction R01067 (ABZJ_01072, ABZJ_01073, tkt), as in step 1 of reaction sequence 3.
9. D-Fructose 6-phosphate <=> alpha-D-Glucose 6-phosphate. alpha-D-Glucose 6-phosphate <=> D-Fructose 6-phosphate (R13199, EC 5.3.1.9). Catalysed by glucose-6-phosphate isomerase: ABZJ_00095.
10. alpha-D-Glucose 6-phosphate <=> beta-D-Glucose 6-phosphate (R02739, EC 5.3.1.9). Catalysed by glucose-6-phosphate isomerase: ABZJ_00095.

Reaction sequence 11 (genes listed for only part of it):
1. L-Aspartate <=> 4-Phospho-L-aspartate. ATP + L-Aspartate <=> ADP + 4-Phospho-L-aspartate (R00480, EC 2.7.2.4). Catalysed by aspartate kinase: ABZJ_01311.
2. 4-Phospho-L-aspartate <=> L-Aspartate 4-semialdehyde. L-Aspartate 4-semialdehyde + Orthophosphate + NADP+ <=> 4-Phospho-L-aspartate + NADPH + H+ (R02291, EC 1.2.1.11). Catalysed by aspartate-semialdehyde dehydrogenase: asd (ABZJ_00468).
3. L-Aspartate 4-semialdehyde <=> L-2,4-Diaminobutanoate. L-Glutamate + L-Aspartate 4-semialdehyde <=> 2-Oxoglutarate + L-2,4-Diaminobutanoate (R06977, EC 2.6.1.76). Catalysed by diaminobutyrate-2-oxoglutarate transaminase: ABZJ_02908.
4. L-2,4-Diaminobutanoate <=> N(gamma)-Acetyldiaminobutyrate. Reaction R06978. No gene is listed for this step.
5. N(gamma)-Acetyldiaminobutyrate <=> Ectoine. Reaction R06979. No gene is listed for this step.

Reaction sequence 12 (genes listed for only part of it):
1. beta-D-Glucose 6-phosphate <=> D-Glucono-1,5-lactone 6-phosphate. Reaction R02736. No gene is listed for this step.
2. D-Glucono-1,5-lactone 6-phosphate <=> 6-Phospho-D-gluconate. Reaction R02035 (ABZJ_02396), as in step 2 of reaction sequence 10.
3. 6-Phospho-D-gluconate <=> 2-Dehydro-3-deoxy-6-phospho-D-gluconate. 6-Phospho-D-gluconate <=> 2-Dehydro-3-deoxy-6-phospho-D-gluconate + H2O (R02036, EC 4.2.1.12). Catalysed by phosphogluconate dehydratase: ABZJ_00525.
4. 2-Dehydro-3-deoxy-6-phospho-D-gluconate <=> D-Glyceraldehyde 3-phosphate + Pyruvate (R05605, EC 4.1.2.14). Catalysed by 2-dehydro-3-deoxyphosphogluconate aldolase / (4S)-4-hydroxy-2-oxoglutarate aldolase: eda (ABZJ_00527).

Reaction sequence 13 (genes listed for only part of it):
1. Sulfate <=> Adenylyl sulfate. ATP + Sulfate <=> Diphosphate + Adenylyl sulfate (R00529, EC 2.7.7.4). Catalysed by sulfate adenylyltransferase subunit 1: cysN (ABZJ_01106); sulfate adenylyltransferase subunit 2: cysD (ABZJ_01105).
2. Adenylyl sulfate <=> 3'-Phosphoadenylyl sulfate. Reaction R00509. No gene is listed for this step.
3. 3'-Phosphoadenylyl sulfate <=> Sulfite. Thioredoxin + 3'-Phosphoadenylyl sulfate <=> Thioredoxin disulfide + Sulfite + Adenosine 3',5'-bisphosphate (R02021, EC 1.8.4.8). Catalysed by phosphoadenosine phosphosulfate reductase: ABZJ_03208.
4. Sulfite <=> Hydrogen sulfide. Hydrogen sulfide + 3 NADP+ + 3 H2O <=> Sulfite + 3 NADPH + 3 H+ (R00858, EC 1.8.1.2). Catalysed by sulfite reductase (NADPH) flavoprotein alpha-component: ABZJ_03234; sulfite reductase (NADPH) hemoprotein beta-component: ABZJ_03279.

Reaction sequence 14:
1. Nitrate <=> Nitrite. Nitrite + Acceptor + H2O <=> Nitrate + Reduced acceptor (R00798, EC 1.7.99.-). Catalysed by assimilatory nitrate reductase catalytic subunit: ABZJ_02310.
2. Nitrite <=> Ammonia. Ammonia + 3 NAD+ + 2 H2O <=> Nitrite + 3 NADH + 3 H+ (R00787, EC 1.7.1.15, 1.7.1.4). Catalysed by nitrite reductase (NADH) large subunit: ABZJ_02312; nitrite reductase [NAD(P)H] large subunit: ABZJ_02311. Alternatively: Ammonia + 3 NADP+ + 2 H2O <=> Nitrite + 3 NADPH + 3 H+ (R00789, EC 1.7.1.4). Catalysed by nitrite reductase [NAD(P)H] large subunit: ABZJ_02311.

Reaction sequence 15 (genes listed for only part of it):
1. S,S-Dimethyl-beta-propiothetin <=> 3-(Methylthio)propanoate. Reaction R10333. No gene is listed for this step.
2. 3-(Methylthio)propanoate <=> 3-(Methylthio)propanoyl-CoA. ATP + 3-(Methylthio)propanoate + CoA <=> AMP + Diphosphate + 3-(Methylthio)propanoyl-CoA (R10820, EC 6.2.1.44). Catalysed by 3-(methylthio)propionyl---CoA ligase: ABZJ_00628, ABZJ_02123.
3. 3-(Methylthio)propanoyl-CoA <=> 3-(Methylthio)acryloyl-CoA. 3-(Methylthio)propanoyl-CoA + Acceptor <=> 3-(Methylthio)acryloyl-CoA + Reduced acceptor (R11130, EC 1.3.99.41). Catalysed by 3-(methylsulfanyl)propanoyl-CoA dehydrogenase: ABZJ_03317, ABZJ_03318, ABZJ_03494.
4. 3-(Methylthio)acryloyl-CoA <=> Methanethiol + Acetaldehyde. Reaction R10936. No gene is listed for this step.

Further reactions:
  Acetyl-CoA <=> Malonyl-CoA. ATP + Acetyl-CoA + HCO3- <=> ADP + Orthophosphate + Malonyl-CoA (R00742, EC 6.4.1.2). Catalysed by acetyl-CoA carboxylase, biotin carboxylase subunit: accC (ABZJ_02319); acetyl-CoA carboxylase carboxyl transferase subunit alpha: ABZJ_00646; acetyl-CoA carboxylase carboxyl transferase subunit beta: ABZJ_03299; acetyl-CoA carboxylase biotin carboxyl carrier protein: accB (ABZJ_02318); acetyl-CoA/propionyl-CoA/long-chain acyl-CoA carboxylase, biotin carboxylase, biotin carboxyl carrier protein: ABZJ_01429.
  3-Hydroxypropionyl-CoA <=> Propenoyl-CoA. 3-Hydroxypropionyl-CoA <=> Propenoyl-CoA + H2O (R03045, EC 4.2.1.17). Catalysed by enoyl-CoA hydratase: ABZJ_00135, ABZJ_01503, ABZJ_01555; 3-hydroxyacyl-CoA dehydrogenase / enoyl-CoA hydratase / 3-hydroxybutyryl-CoA epimerase: ABZJ_03286; 3-hydroxyacyl-CoA dehydrogenase / enoyl-CoA hydratase / 3-hydroxybutyryl-CoA epimerase / enoyl-CoA isomerase: fadB.
  Propanoyl-CoA <=> (S)-Methylmalonyl-CoA. ATP + Propanoyl-CoA + HCO3- <=> ADP + Orthophosphate + (S)-Methylmalonyl-CoA (R01859, EC 6.4.1.3). Catalysed by acetyl-CoA/propionyl-CoA/long-chain acyl-CoA carboxylase, biotin carboxylase, biotin carboxyl carrier protein: ABZJ_01429.
  Crotonoyl-CoA <=> (S)-3-Hydroxybutanoyl-CoA. (S)-3-Hydroxybutanoyl-CoA <=> Crotonoyl-CoA + H2O (R03026, EC 4.2.1.17). Catalysed by enoyl-CoA hydratase: ABZJ_00135, ABZJ_01503, ABZJ_01555; 3-hydroxyacyl-CoA dehydrogenase / enoyl-CoA hydratase / 3-hydroxybutyryl-CoA epimerase: ABZJ_03286; 3-hydroxyacyl-CoA dehydrogenase / enoyl-CoA hydratase / 3-hydroxybutyryl-CoA epimerase / enoyl-CoA isomerase: fadB.
  (S)-3-Hydroxybutanoyl-CoA <=> Acetoacetyl-CoA. (S)-3-Hydroxybutanoyl-CoA + NAD+ <=> Acetoacetyl-CoA + NADH + H+ (R01975, EC 1.1.1.35). Catalysed by 3-hydroxyacyl-CoA dehydrogenase / enoyl-CoA hydratase / 3-hydroxybutyryl-CoA epimerase: ABZJ_03286; 3-hydroxyacyl-CoA dehydrogenase / enoyl-CoA hydratase / 3-hydroxybutyryl-CoA epimerase / enoyl-CoA isomerase: fadB.
  Acetoacetyl-CoA <=> Acetyl-CoA. 2 Acetyl-CoA <=> CoA + Acetoacetyl-CoA (R00238, EC 2.3.1.16, 2.3.1.9). Catalysed by acetyl-CoA C-acetyltransferase: ABZJ_01934, ABZJ_02407, ABZJ_03275, ABZJ_03285; acetyl-CoA acyltransferase: fadA.
  Oxaloacetate + Acetyl-CoA <=> Citrate. Citrate + CoA <=> Acetyl-CoA + H2O + Oxaloacetate (R00351, EC 2.3.3.1, 2.3.3.5). Catalysed by citrate synthase: ABZJ_03141; 2-methylcitrate synthase: ABZJ_00106.
  Isocitrate <=> Oxalosuccinate. Isocitrate + NADP+ <=> Oxalosuccinate + NADPH + H+ (R01899, EC 1.1.1.42). Catalysed by isocitrate dehydrogenase: ABZJ_02933, ABZJ_02935.
  Oxalosuccinate <=> 2-Oxoglutarate. Oxalosuccinate <=> 2-Oxoglutarate + CO2 (R00268, EC 1.1.1.42). Catalysed by isocitrate dehydrogenase: ABZJ_02933, ABZJ_02935.
  2-Oxoglutarate <=> L-Glutamate. L-Glutamate + NADP+ + H2O <=> 2-Oxoglutarate + Ammonia + NADPH + H+ (R00248, EC 1.4.1.13, 1.4.1.3, 1.4.1.4). Catalysed by glutamate dehydrogenase (NAD(P)+): ABZJ_03517; glutamate dehydrogenase (NADP+): ABZJ_01132; glutamate synthase (NADPH) large chain: ABZJ_03571; glutamate synthase (NADPH) small chain: ABZJ_03570.
  5-Oxopentanoate <=> Glutarate. 5-Oxopentanoate + NAD+ + H2O <=> Glutarate + NADH + H+ (R02401, EC 1.2.1.20). Catalysed by succinate-semialdehyde dehydrogenase / glutarate-semialdehyde dehydrogenase: ABZJ_00847, ABZJ_01530, ABZJ_03666.
  Glutarate <=> Glutaryl-CoA. Glutarate + Succinyl-CoA <=> Glutaryl-CoA + Succinate (R13035, EC 2.8.3.-). Catalysed by glutaryl-CoA transferase: ABZJ_00697, ABZJ_01545.
  Glutaryl-CoA <=> Crotonoyl-CoA. Glutaryl-CoA + Electron-transferring flavoprotein <=> Crotonoyl-CoA + Reduced electron-transferring flavoprotein + CO2 (R02488, EC 1.3.8.6). Catalysed by glutaryl-CoA dehydrogenase: ABZJ_00695.
  Glycine <=> L-Serine. 5,10-Methylenetetrahydrofolate + Glycine + H2O <=> Tetrahydrofolate + L-Serine (R00945, EC 2.1.2.1). Catalysed by glycine hydroxymethyltransferase: ABZJ_02699.
  Hydroxypyruvate <=> D-Glycerate. D-Glycerate + NAD+ <=> Hydroxypyruvate + NADH + H+ (R01388, EC 1.1.1.81). Catalysed by glyoxylate/hydroxypyruvate/2-ketogluconate reductase: ABZJ_02577.
  D-Glycerate <=> 2-Phospho-D-glycerate. D-Glycerate + ATP <=> 2-Phospho-D-glycerate + ADP (R08572, EC 2.7.1.165). Catalysed by glycerate 2-kinase: ABZJ_03072.
  2-Phospho-D-glycerate <=> Phosphoenolpyruvate. 2-Phospho-D-glycerate <=> Phosphoenolpyruvate + H2O (R00658, EC 4.2.1.11). Catalysed by enolase 1/2/3: ABZJ_02188.
  trans-Cinnamate <=> cis-3-(3-Carboxyethenyl)-3,5-cyclohexadiene-1,2-diol. trans-Cinnamate + Oxygen + NADH + H+ <=> cis-3-(3-Carboxyethenyl)-3,5-cyclohexadiene-1,2-diol + NAD+ (R06783, EC 1.14.12.19). Catalysed by 3-phenylpropionate/trans-cinnamate dioxygenase ferredoxin reductase component: ABZJ_01052.
  Acetate <=> Acetyl-CoA. ATP + Acetate + CoA <=> AMP + Diphosphate + Acetyl-CoA (R00235, EC 6.2.1.1). Catalysed by acetyl-CoA synthetase: ABZJ_00133, ABZJ_02499, acs (ABZJ_03697).
  10-Formyltetrahydrofolate <=> 5,10-Methenyltetrahydrofolate. 5,10-Methenyltetrahydrofolate + H2O <=> 10-Formyltetrahydrofolate + H+ (R01655, EC 3.5.4.9). Catalysed by methylenetetrahydrofolate dehydrogenase (NADP+) / methenyltetrahydrofolate cyclohydrolase: ABZJ_03105.
  5,10-Methenyltetrahydrofolate <=> 5,10-Methylenetetrahydrofolate. 5,10-Methylenetetrahydrofolate + NADP+ <=> 5,10-Methenyltetrahydrofolate + NADPH (R01220, EC 1.5.1.5). Catalysed by methylenetetrahydrofolate dehydrogenase (NADP+) / methenyltetrahydrofolate cyclohydrolase: ABZJ_03105.
  5,10-Methylenetetrahydrofolate <=> 5-Methyltetrahydrofolate. 5-Methyltetrahydrofolate + NAD+ <=> 5,10-Methylenetetrahydrofolate + NADH + H+ (R07168, EC 1.5.1.54). Catalysed by methylenetetrahydrofolate reductase (NADH): ABZJ_02047, metF (ABZJ_02730).
  (2R)-3-Sulfolactate <=> 3-Sulfopyruvate. (2R)-3-Sulfolactate + NAD+ <=> 3-Sulfopyruvate + NADH + H+ (R07136, EC 1.1.1.37). Catalysed by malate dehydrogenase: ABZJ_03404.
  5-Carboxymethyl-2-hydroxymuconate <=> 5-Carboxy-2-oxohept-3-enedioate (R04379, EC 5.3.3.10). Catalysed by 5-carboxymethyl-2-hydroxymuconate isomerase: ABZJ_02448.
  3-Oxopropanoate <=> Acetyl-CoA. 3-Oxopropanoate + CoA + NAD+ <=> Acetyl-CoA + CO2 + NADH + H+ (R00705, EC 1.2.1.18, 1.2.1.27). Catalysed by malonate-semialdehyde dehydrogenase (acetylating) / methylmalonate-semialdehyde dehydrogenase: mmsA (ABZJ_00131), mmsA (ABZJ_02566), mmsA (ABZJ_02811).
  3-Oxopropanoate <=> Acetyl-CoA. 3-Oxopropanoate + CoA + NADP+ <=> Acetyl-CoA + CO2 + NADPH + H+ (R00706, EC 1.2.1.18). Catalysed by malonate-semialdehyde dehydrogenase (acetylating) / methylmalonate-semialdehyde dehydrogenase: mmsA.
  (S)-Malate <=> Pyruvate + CO2. (S)-Malate + NADP+ <=> Pyruvate + CO2 + NADPH + H+ (R00216, EC 1.1.1.40). Catalysed by malate dehydrogenase (oxaloacetate-decarboxylating)(NADP+): ABZJ_02733.
  Acetaldehyde <=> Acetate. Acetaldehyde + NAD+ + H2O <=> Acetate + NADH + H+ (R00710, EC 1.2.1.3). Catalysed by aldehyde dehydrogenase (NAD+): ABZJ_02803.
  Acetaldehyde <=> Acetate. Acetaldehyde + NADP+ + H2O <=> Acetate + NADPH + H+ (R00711, EC 1.2.1.-). Catalysed by aldehyde dehydrogenase: ABZJ_02453.
  Glycolate <=> Glyoxylate. Glycolate + NADP+ <=> Glyoxylate + NADPH + H+ (R00465, EC 1.1.1.79). Catalysed by glyoxylate/hydroxypyruvate/2-ketogluconate reductase: ABZJ_02577.
  Succinate <=> Succinyl-CoA. Succinyl-CoA + Acetate <=> Acetyl-CoA + Succinate (R10343, EC 2.8.3.18). Catalysed by succinyl-CoA:acetate CoA-transferase: ABZJ_03619.
  Fumarate + Acetoacetate <=> 4-Fumarylacetoacetate. Acetoacetate + Fumarate <=> 4-Fumarylacetoacetate + H2O (R01364, EC 3.7.1.2). Catalysed by fumarylacetoacetase: fahA (ABZJ_03800).
  (S)-Malate <=> Glyoxylate. (S)-Malate + CoA <=> Acetyl-CoA + H2O + Glyoxylate (R00472, EC 2.3.3.9). Catalysed by malate synthase: ABZJ_01789.
  Phosphonoacetaldehyde <=> Acetaldehyde. Phosphonoacetaldehyde + H2O <=> Acetaldehyde + Orthophosphate (R00747, EC 3.11.1.1). Catalysed by phosphonoacetaldehyde hydrolase: ABZJ_01542.
  Pyruvate <=> Acetyl-CoA. Pyruvate + CoA + NAD+ <=> Acetyl-CoA + CO2 + NADH + H+ (R00209, EC 1.2.1.104). Catalysed by pyruvate dehydrogenase E1 component: aceE (ABZJ_03717); dihydrolipoyl dehydrogenase: lpdA (ABZJ_01903), lpdA (ABZJ_03132), ABZJ_03369; pyruvate dehydrogenase E2 component (dihydrolipoyllysine-residue acetyltransferase): ABZJ_01902, ABZJ_03716.
  Succinate semialdehyde <=> Succinate. Succinate semialdehyde + NAD+ + H2O <=> Succinate + NADH + H+ (R00713, EC 1.2.1.16). Catalysed by succinate-semialdehyde dehydrogenase / glutarate-semialdehyde dehydrogenase: ABZJ_00847, ABZJ_01530, ABZJ_03666.
  Succinate semialdehyde <=> Succinate. Succinate semialdehyde + NADP+ + H2O <=> Succinate + NADPH + H+ (R00714, EC 1.2.1.16, 1.2.1.79). Catalysed by succinate-semialdehyde dehydrogenase / glutarate-semialdehyde dehydrogenase: ABZJ_00847, ABZJ_01530, ABZJ_03666.
  (S)-3-Hydroxybutanoyl-CoA <=> Acetoacetyl-CoA. (S)-3-Hydroxybutanoyl-CoA + NADP+ <=> Acetoacetyl-CoA + NADPH + H+ (R01976, EC 1.1.1.157). Catalysed by 3-hydroxybutyryl-CoA dehydrogenase: ABZJ_01505, ABZJ_01553.
  4-Methylcatechol <=> 3-Methyl-cis,cis-hexadienedioate. 4-Methylcatechol + Oxygen <=> 3-Methyl-cis,cis-hexadienedioate (R05299, EC 1.13.11.1). Catalysed by catechol 1,2-dioxygenase: catA.
  3-Methyl-cis,cis-hexadienedioate <=> 3-Methylmuconolactone (R09229, EC 5.5.1.1). Catalysed by muconate cycloisomerase: ABZJ_02137.
  Oxaloacetate <=> Phosphoenolpyruvate. GTP + Oxaloacetate <=> GDP + Phosphoenolpyruvate + CO2 (R00431, EC 4.1.1.32). Catalysed by phosphoenolpyruvate carboxykinase (GTP): ABZJ_03099.
  Oxaloacetate <=> Phosphoenolpyruvate. ITP + Oxaloacetate <=> IDP + Phosphoenolpyruvate + CO2 (R00726, EC 4.1.1.32). Catalysed by phosphoenolpyruvate carboxykinase (GTP): ABZJ_03099.
  Adipyl-CoA <=> 5-Carboxy-2-pentenoyl-CoA. Adipyl-CoA + FAD <=> 5-Carboxy-2-pentenoyl-CoA + FADH2 (R06943, EC 1.3.99.-). Catalysed by acyl-CoA dehydrogenase: ABZJ_01544, ABZJ_01556.
  L-Glutamate <=> L-Glutamine. 2 L-Glutamate + NADP+ <=> L-Glutamine + 2-Oxoglutarate + NADPH + H+ (R00114, EC 1.4.1.13). Catalysed by glutamate synthase (NADPH) large chain: ABZJ_03571; glutamate synthase (NADPH) small chain: ABZJ_03570.
  L-Glutamate <=> 2-Oxoglutarate. L-Glutamate + NAD+ + H2O <=> 2-Oxoglutarate + Ammonia + NADH + H+ (R00243, EC 1.4.1.3). Catalysed by glutamate dehydrogenase (NAD(P)+): ABZJ_03517.
  2-Oxoglutarate <=> Succinyl-CoA. 2-Oxoglutarate + CoA + NAD+ <=> Succinyl-CoA + CO2 + NADH + H+ (R08549, EC 1.2.1.105). Catalysed by 2-oxoglutarate dehydrogenase E1 component: ABZJ_03135; dihydrolipoyl dehydrogenase: lpdA, ABZJ_03369; 2-oxoglutarate dehydrogenase E2 component (dihydrolipoamide succinyltransferase): odhB (ABZJ_03133).
  4-Aminobutanoate <=> Succinate semialdehyde. 4-Aminobutanoate + 2-Oxoglutarate <=> Succinate semialdehyde + L-Glutamate (R01648, EC 2.6.1.19). Catalysed by 4-aminobutyrate aminotransferase: gabT (ABZJ_03667).
  L-Glutamate <=> L-Glutamyl-tRNA(Glu). tRNA(Glu) + L-Glutamate + ATP <=> L-Glutamyl-tRNA(Glu) + Diphosphate + AMP (R05578, EC 6.1.1.17). Catalysed by glutamyl-tRNA synthetase: ABZJ_03592.
  L-Glutamyl-tRNA(Glu) <=> (S)-4-Amino-5-oxopentanoate. L-Glutamyl-tRNA(Glu) + NADPH + H+ <=> (S)-4-Amino-5-oxopentanoate + tRNA(Glu) + NADP+ (R04109, EC 1.2.1.70). Catalysed by glutamyl-tRNA reductase: ABZJ_00832.
  (S)-4-Amino-5-oxopentanoate <=> 5-Aminolevulinate. 5-Aminolevulinate <=> (S)-4-Amino-5-oxopentanoate (R02272, EC 5.4.3.8). Catalysed by glutamate-1-semialdehyde 2,1-aminomutase: ABZJ_02919.
  5-Aminolevulinate <=> Porphobilinogen. 2 5-Aminolevulinate <=> Porphobilinogen + 2 H2O (R00036, EC 4.2.1.24). Catalysed by porphobilinogen synthase: hemB (ABZJ_00898).

The pathway described above: Microbial metabolism in diverse environments - Acinetobacter baumannii MDR-ZJ06
KEGG pathway abz01120
Class: Pathway map
